Glycine, serine and threonine metabolism in Bifidobacterium asteroides PRL2011
Subsystem of KBase model GCF_000304215.1, a genome-scale metabolic model of Bifidobacterium asteroides PRL2011. It holds 17 reactions and 16 genes.
The model file names no subsystems; reactions are grouped by the subsystem or pathway that their identifiers have in BiGG, VMH, KEGG or MetaCyc, so a group may be only a fragment of its pathway.

reaction | equation | compartment | EC | gene rule | PMID
rxn00337_c0: ATP:L-aspartate 4-phosphotransferase | ATP + L-Aspartate <=> ADP + 4-Phospho-L-aspartate | cytosol | 2.7.2.4 | BAST_RS07840 | -
rxn01643_c0: L-Aspartate-4-semialdehyde:NADP+ oxidoreductase (phosphorylating) | NADPH + H+ + 4-Phospho-L-aspartate => NADP + Phosphate + L-Aspartate4-semialdehyde | cytosol | 1.2.1.11 | BAST_RS07835 | -
rxn01301_c0: L-Homoserine:NAD+ oxidoreductase | NAD + L-Homoserine <=> NADH + H+ + L-Aspartate4-semialdehyde | cytosol | 1.1.1.3 | BAST_RS07425 | -
rxn01302_c0: L-Homoserine:NADP+ oxidoreductase | NADP + L-Homoserine <=> NADPH + H+ + L-Aspartate4-semialdehyde | cytosol | 1.1.1.3 | BAST_RS07425 | -
rxn01102_c0: ATP:(R)-glycerate 3-phosphotransferase | ATP + Glycerate <=> ADP + H+ + 3-Phosphoglycerate | cytosol | 2.7.1.31 | BAST_RS02245 | -
rxn01101_c0: 3-Phospho-D-glycerate:NAD+ 2-oxidoreductase | NAD + 3-Phosphoglycerate <=> NADH + H+ + 3-Phosphonooxypyruvate | cytosol | 1.1.1.95 | BAST_RS03620 | -
rxn01300_c0: ATP:L-homoserine O-phosphotransferase | ATP + L-Homoserine <=> ADP + H+ + O-Phospho-L-homoserine | cytosol | 2.7.1.39 | BAST_RS07420 | -
rxn01069_c0: O-phospho-L-homoserine phosphate-lyase (adding water;L-threonine-forming) | H2O + O-Phospho-L-homoserine => Phosphate + L-Threonine | cytosol | 4.2.3.1, 4.2.99.2 | BAST_RS03530 | -
rxn00737_c0: L-threonine ammonia-lyase (2-oxobutanoate-forming) | L-Threonine => NH3 + 2-Oxobutyrate | cytosol | 4.3.1.19 | BAST_RS00660 | -
rxn00541_c0: L-threonine acetaldehyde-lyase (glycine-forming) | L-Threonine <=> Glycine + Acetaldehyde | cytosol | 4.1.2.5 | BAST_RS05835 | -
rxn00692_c0: 5,10-Methylenetetrahydrofolate:glycine hydroxymethyltransferase | H2O + Glycine + 5-10-Methylenetetrahydrofolate <=> L-Serine + Tetrahydrofolate | cytosol | 2.1.2.1 | BAST_RS03535 | -
rxn00165_c0: L-serine ammonia-lyase | L-Serine => NH3 + Pyruvate | cytosol | 4.2.1.13, 4.3.1.17, 4.3.1.19 | BAST_RS06640 and BAST_RS06635 | -
rxn01964_c0: L-serine hydro-lyase [adding 1-C-(indol-3-yl)glycerol 3-phosphate; L-tryptophan and glyceraldehyde-3-phosphate-forming] | L-Serine + Indoleglycerol phosphate => H2O + L-Tryptophan + Glyceraldehyde3-phosphate | cytosol | 4.2.1.20 | BAST_RS03775 and BAST_RS03770 | -
rxn05909_c0: L-serine hydro-lyase (adding hydrogen sulfide, L-cysteine-forming) | L-Serine + H+ + H2S => H2O + L-Cysteine | cytosol | 4.2.1.22 | - | -
rxn06600_c0: S-aminomethyldihydrolipoylprotein:(6S)-tetrahydrofolate aminomethyltransferase (ammonia-forming) | Tetrahydrofolate + S-Aminomethyldihydrolipoylprotein => NH3 + 5-10-Methylenetetrahydrofolate + Dihydrolipolprotein | cytosol | 2.1.2.10 | BAST_RS02050 | -
rxn06493_c0: dihydrolipoylprotein:NAD+ oxidoreductase | NAD + Dihydrolipolprotein <=> NADH + H+ + Lipoylprotein | cytosol | 1.8.1.4 | BAST_RS05440 or BAST_RS02050 or BAST_RS02050 | -
rxn00599_c0: Succinyl-CoA:glycine C-succinyl-transferase(decarboxylating) | Glycine + H+ + Succinyl-CoA => CoA + CO2 + 5-Aminolevulinate | cytosol | 2.3.1.37 | - | -